EMBL GEMs Bartonella quintana str Toulouse: Transport, extracellular
Organism: Bartonella quintana str Toulouse
21 reactions and 11 genes.
The model file names no subsystems; reactions are grouped by the subsystem or pathway that their identifiers have in BiGG, VMH, KEGG or MetaCyc, so a group may be only a fragment of its pathway.

- Acetaldehyde [extracellular space] ⇌ Acetaldehyde [cytosol]. Acetaldehyde reversible transport, spontaneous (no gene).
- 2-Oxoglutarate [extracellular space] + H+ [extracellular space] ⇌ 2-Oxoglutarate [cytosol] + H+ [cytosol]. 2 oxoglutarate reversible transport via symport, encoded by WP_011179584.1.
- L-Alanine [extracellular space] + H+ [extracellular space] ⇌ L-Alanine [cytosol] + H+ [cytosol]. L alanine reversible transport via proton symport, encoded by WP_011179574.1.
- L-Arginine [extracellular space] + H+ [extracellular space] → L-Arginine [cytosol] + H+ [cytosol]. L arganine reversible transport via proton symport, no gene assigned.
- Benzoate [extracellular space] ⇌ Benzoate [cytosol]. Benzoate transport (diffusion), spontaneous (no gene).
- Choline [extracellular space] + H+ [extracellular space] ⇌ Choline [cytosol] + H+ [cytosol]. Choline transport via proton symport, no gene assigned.
- CO2 [extracellular space] ⇌ CO2 [cytosol]. CO2 transporter via diffusion, spontaneous (no gene).
- Ethanolamine [extracellular space] ⇌ Ethanolamine [cytosol]. Ethanolamine transport via diffusion  extracellular, no gene assigned.
- Glycolate [extracellular space] + H+ [extracellular space] ⇌ Glycolate [cytosol] + H+ [cytosol]. Glycolate transport via proton symport, reversible, no gene assigned.
- Glycine [extracellular space] + H+ [extracellular space] ⇌ Glycine [cytosol] + H+ [cytosol]. Glycine reversible transport via proton symport, encoded by WP_011179574.1.
- H2O [extracellular space] ⇌ H2O [cytosol]. H2O transport via diffusion, spontaneous (no gene).
- Hydrogen sulfide [extracellular space] ⇌ Hydrogen sulfide [cytosol]. H2St, spontaneous (no gene).
- H+ [extracellular space] + Potassium [extracellular space] → H+ [cytosol] + Potassium [cytosol]. Potassium reversible transport  via proton symport, encoded by WP_011179635.1.
- H+ [extracellular space] + L-Methionine [extracellular space] ⇌ H+ [cytosol] + L-Methionine [cytosol]. L methionine reversible transport via proton symport, no gene assigned.
- Sodium [cytosol] + H+ [extracellular space] → H+ [cytosol] + Sodium [extracellular space]. Sodium proton antiporter  HNA is 11, encoded by WP_011179104.1 or mnhG [WP_011179943_1] or WP_011179944.1 or WP_011179946.1 or WP_011179948.1.
- Ammonium [extracellular space] ⇌ Ammonium [cytosol]. Ammonia reversible transport, spontaneous (no gene).
- O2 [extracellular space] ⇌ O2 [cytosol]. O2 transport  diffusion, spontaneous (no gene).
- H+ [extracellular space] + L-Proline [extracellular space] ⇌ H+ [cytosol] + L-Proline [cytosol]. L proline reversible transport via proton symport, encoded by WP_011179074.1.
- 2 Sodium [extracellular space] + Sulfate [extracellular space] → 2 Sodium [cytosol] + Sulfate [cytosol]. SO4t4 2, encoded by WP_011179106.1.
- Spermidine [cytosol] + H+ [extracellular space] → H+ [cytosol] + Spermidine [extracellular space]. Spermidine transport out via proton antiport, encoded by WP_011179629.1.
- Uracil [extracellular space] ⇌ Uracil [cytosol]. Uracil transport via facilated diffusion, no gene assigned.

Genes: WP_011179584.1, WP_011179574.1, WP_011179635.1, WP_011179104.1, mnhG, WP_011179944.1, WP_011179946.1, WP_011179948.1, WP_011179074.1, WP_011179106.1, WP_011179629.1